One subsystem of A. oryzae genome-scale model (opencobra/cobratoolbox), a genome-scale metabolic model of an organism or community that the file does not name: 18 reactions and 16 genes.

- (-)-ureidoglycolate_C3H6N2O4 ⇌ CO2_CO2 + glyoxylate_C2H2O3 + 2 NH3_H3N in the cytosol. Ureidoglycolate hydrolase (EC 3.5.3.19), encoded by AO090005000694.
- ATP_C10H16N5O13P3 + 5-phospho-alpha-D-ribose 1-diphosphate_C5H13O14P3 → diphosphate_H4O7P2 + 1-(5-phospho-D-ribosyl)-ATP_C15H25N5O20P4 in the cytosol. ATP phosphoribosyltransferase (EC 2.4.2.17), encoded by AO090005000135.
- 1-(5-phospho-D-ribosyl)-ATP_C15H25N5O20P4 → diphosphate_H4O7P2 + phosphoribosyl-AMP_C15H23N5O14P2 in the cytosol. Histidinol dehydrogenase (EC 3.6.1.31), encoded by AO090005000146.
- phosphoribosyl-AMP_C15H23N5O14P2 → 1-(5-phospho-D-ribosyl)-5-[(5-phospho-D-ribosylamino)methylideneamino]imidazole-4-carboxamide_C15H25N5O15P2 in the cytosol. Histidinol dehydrogenase (EC 3.5.4.19), encoded by AO090005000146.
- 1-(5-phospho-D-ribosyl)-5-[(5-phospho-D-ribosylamino)methylideneamino]imidazole-4-carboxamide_C15H25N5O15P2 → 5-[(5-phospho-1-deoxy-D-ribulos-1-ylamino)methylideneamino]-1-(5-phospho-D-ribosyl)imidazole-4-carboxamide_C15H25N5O15P2 in the cytosol. 5-proFAR isomerase (EC 5.3.1.16), encoded by AO090009000641.
- L-glutamine_C5H10N2O3 + 5-[(5-phospho-1-deoxy-D-ribulos-1-ylamino)methylideneamino]-1-(5-phospho-D-ribosyl)imidazole-4-carboxamide_C15H25N5O15P2 → 5-amino-1-(5-phospho-D-ribosyl)imidazole-4-carboxamide_C9H15N4O8P + D-erythro-1-(imidazol-4-yl)glycerol 3-phosphate_C6H11N2O6P + L-glutamate_C5H9NO4 in the cytosol. Glutamine amidotransferase cyclase (EC 2.4.2.-), encoded by AO090001000740.
- D-erythro-1-(imidazol-4-yl)glycerol 3-phosphate_C6H11N2O6P → 3-(imidazol-4-yl)-2-oxopropyl phosphate_C6H9N2O5P in the cytosol. Imidazoleglycerol-phosphate dehydratase (EC 4.2.1.19), encoded by AO090701000070.
- L-glutamate_C5H9NO4 + 3-(imidazol-4-yl)-2-oxopropyl phosphate_C6H9N2O5P → 2-oxoglutarate_C5H6O5 + L-histidinol phosphate_C6H12N3O4P in the cytosol. Histidinol-phosphate aminotransferase (EC 2.6.1.9), encoded by AO090012000450.
- L-histidinol phosphate_C6H12N3O4P → L-histidinol_C6H11N3O + phosphate_H3O4P in the cytosol. Histidinol-phosphatase (EC 3.1.3.15), encoded by AO090206000105.
- L-histidinol_C6H11N3O + 2 NAD(+)_C21H27N7O14P2 → L-histidine_C6H9N3O2 + 2 NADH_C21H29N7O14P2 in the cytosol. Histidinol dehydrogenase (EC 1.1.1.23), encoded by AO090005000146.
- L-histidine_C6H9N3O2 + S-adenosyl-L-methionine_C15H22N6O5S → N(pi)-methyl-L-histidine_C7H11N3O2 + S-adenosyl-L-homocysteine_C14H20N6O5S in the cytosol. HNRNP arginine N-methyltransferase (EC 2.1.1.-), encoded by AO090005000719 and AO090120000326 and AO090001000559 and AO090005000352.
- L-histidine_C6H9N3O2 → NH3_H3N + urocanate_C6H6N2O2 in the cytosol. Histidine ammonia-lyase (EC 4.3.1.3), no gene assigned.
- H2O_H2O + urocanate_C6H6N2O2 → (S)-3-(5-oxo-4,5-dihydro-3H-imidazol-4-yl)propanoate in the cytosol. Urocanate hydratase (EC 4.2.1.49), no gene assigned.
- H2O_H2O + (S)-3-(5-oxo-4,5-dihydro-3H-imidazol-4-yl)propanoate → N-formimidoyl-L-glutamate in the cytosol. Imidazolonepropionase (EC 3.5.2.7), encoded by AO090001000184.
- N-formimidoyl-L-glutamate + H2O_H2O → formamide_CH3NO + L-glutamate_C5H9NO4 in the cytosol. Formimidoylglutamase (EC 3.5.3.8), no gene assigned.
- H2O_H2O + (S)-3-(5-oxo-4,5-dihydro-3H-imidazol-4-yl)propanoate → N-formimidoyl-L-glutamate in the cytosol. Imidazolonepropionase (EC 3.5.2.7), encoded by AO090003000932.
- ATP_C10H16N5O13P3 + L-histidine_C6H9N3O2 + transfer RNA → AMP_C10H14N5O7P + L-histidyl-tRNA(His) + diphosphate_H4O7P2 in the cytosol. Histidyl-tRNA synthetase (EC 6.1.1.21), encoded by AO090009000295.
- L-histidinol phosphate_C6H12N3O4P → L-histidinol_C6H11N3O + phosphate_H3O4P in the cytosol. Histidinol-phosphatase (EC 3.1.3.15), encoded by AO090010000720.

Genes: AO090001000740, AO090005000719, AO090120000326, AO090001000559, AO090005000352, AO090005000694, AO090009000641, AO090005000146, AO090701000070, AO090012000450, AO090206000105, AO090010000720, AO090005000135, AO090001000184, AO090003000932, AO090009000295

Subsystem: Histidine metabolism